SRR9205748.asm1 (Gibbons-Lab/2021_microbiome_course_data): Inositol phosphate metabolism
Organism: an organism or community that the file does not name
3 reactions and 3 genes.
The model file names no subsystems; reactions are grouped by the subsystem or pathway that their identifiers have in BiGG, VMH, KEGG or MetaCyc, so a group may be only a fragment of its pathway.

reaction | equation | compartment | EC | gene rule | PMID
MI1PS: Myo Inositol 1 phosphate synthase | D-Glucose 6-phosphate -> 1D-myo-Inositol 1-phosphate | cytosol | 5.5.1.4 | k141_40_13 or k141_50_21 | -
MI3PS: 1D-myo-inositol-3-phosphate lyase (isomerizing) | D-Glucose 6-phosphate <-> 1D-myo-Inositol 3-phosphate | cytosol | 5.5.1.4 | k141_50_21 | -
MI3PP: 1D-myo-Inositol 3-phosphate phosphohydrolase | H2O + 1D-myo-Inositol 3-phosphate -> Myo-Inositol + Phosphate | cytosol | 3.1.3.25 | k141_2_301 | -